# Cardiolipin Biosynthesis CL(i-12:0/a-25:0/i-15:0/i-21:0) (SMP0050914, PW051822)

Organism: Homo sapiens
Category: Disease

## Summary
Cardiolipin (CL) is an important component of the inner mitochondrial membrane where it constitutes about 20% of the total lipid composition. It is essential for the optimal function of numerous enzymes that are involved in mitochondrial energy metabolism. (Wikipedia) Cardiolipin biosynthesis occurs mainly in the mitochondria, but there also exists an alternative synthesis route for CDP-diacylglycerol that takes place in the endoplasmic reticulum. This second route may supplement this pathway. All membrane-localized enzymes are coloured dark green in the image. First, dihydroxyacetone phosphate (or glycerone phosphate) from glycolysis is used by the cytosolic enzyme glycerol-3-phosphate dehydrogenase [NAD(+)] to synthesize sn-glycerol 3-phosphate. Second, the mitochondrial outer membrane enzyme glycerol-3-phosphate acyltransferase esterifies an acyl-group to the sn-1 position of sn-glycerol 3-phosphate to form 1-acyl-sn-glycerol 3-phosphate (lysophosphatidic acid or LPA). Third, the enzyme 1-acyl-sn-glycerol-3-phosphate acyltransferase converts LPA into phosphatidic acid (PA or 1,2-diacyl-sn-glycerol 3-phosphate) by esterifying an acyl-group to the sn-2 position of the glycerol backbone. PA is then transferred to the inner mitochondrial membrane to continue cardiolipin synthesis. Fourth, magnesium-dependent phosphatidate cytidylyltransferase catalyzes the conversion of PA into CDP-diacylglycerol. Fifth, CDP-diacylglycerol--glycerol-3-phosphate 3-phosphatidyltransferase synthesizes phosphatidylglycerophosphate (PGP). Sixth, phosphatidylglycerophosphatase and protein-tyrosine phosphatase dephosphorylates PGP to form phosphatidylglycerol (PG). Last, cardiolipin synthase catalyzes the synthesis of cardiolipin by transferring a phosphatidyl group from a second CDP-diacylglycerol to PG. It requires a divalent metal cation cofactor. Newly synthesized cardiolipins undergo remodeling, a process carried out by the enzyme tafazzin. A mutated tafazzin gene disrupts this post-synthetic remodeling and causes Barth syndrome (BTHS), an X-linked human disease (PMID: 16973164). BTHS patients seem to lack acyl specificity and consequently, many potential cardiolipin species can exist (PMID: 16226238).

## Steps
1. NADH + Dihydroxyacetone phosphate + Hydrogen Ion => NAD + Glycerol 3-phosphate; catalysed by Glycerol-3-phosphate dehydrogenase [NAD(+)], cytoplasmic (GPD1)
2. Isododecanoyl-CoA + Glycerol 3-phosphate => Coenzyme A + LPA(i-12:0/0:0); catalysed by Glycerol-3-phosphate acyltransferase 1, mitochondrial (GPAM)
3. LPA(i-12:0/0:0) + Anteisopentacosanoyl-CoA => Coenzyme A + PA(i-12:0/a-25:0); catalysed by 1-acyl-sn-glycerol-3-phosphate acyltransferase epsilon (AGPAT5)
4. PA(i-12:0/a-25:0) + Cytidine triphosphate => CDP-DG(i-12:0/a-25:0) + Pyrophosphate; catalysed by Phosphatidate cytidylyltransferase 2 (CDS2); EC 2.7.7.41
5. CDP-DG(i-12:0/a-25:0) + Glycerol 3-phosphate => Cytidine monophosphate + PGP(i-12:0/a-25:0); catalysed by CDP-diacylglycerol--glycerol-3-phosphate 3-phosphatidyltransferase, mitochondrial (PGS1); EC 2.7.8.5
6. Water + PGP(i-12:0/a-25:0) => PG(i-12:0/a-25:0) + Phosphate; catalysed by Phosphatidylglycerophosphatase and protein-tyrosine phosphatase 1 (PTPMT1)
7. PG(i-12:0/a-25:0) + CDP-DG(i-15:0/i-21:0) => CL(i-12:0/a-25:0/i-15:0/i-21:0) + Cytidine monophosphate; catalysed by Cardiolipin synthase (CRLS1)

## Linked pathways
Glycolysis via Dihydroxyacetone phosphate

## Proteins
Phosphatidate cytidylyltransferase 2 (CDS2, O95674); Cardiolipin synthase (CRLS1, Q9UJA2); CDP-diacylglycerol--glycerol-3-phosphate 3-phosphatidyltransferase, mitochondrial (PGS1, Q32NB8); Glycerol-3-phosphate acyltransferase 1, mitochondrial (GPAM, Q9HCL2); Glycerol-3-phosphate dehydrogenase [NAD(+)], cytoplasmic (GPD1, P21695); Phosphatidylglycerophosphatase and protein-tyrosine phosphatase 1 (PTPMT1, Q8WUK0); 1-acyl-sn-glycerol-3-phosphate acyltransferase epsilon (AGPAT5, Q9NUQ2)

## Metabolites
Anteisopentacosanoyl-CoA; CDP-DG(i-12:0/a-25:0); CDP-DG(i-15:0/i-21:0); CL(i-12:0/a-25:0/i-15:0/i-21:0); Coenzyme A; Cytidine monophosphate; Cytidine triphosphate; Dihydroxyacetone phosphate; Glycerol 3-phosphate; Hydrogen Ion; Isododecanoyl-CoA; LPA(i-12:0/0:0); NAD; NADH; PA(i-12:0/a-25:0); PG(i-12:0/a-25:0); PGP(i-12:0/a-25:0); Phosphate; Pyrophosphate; Water

## References
PMID 16678169, PMID 21173190, PMID 22409430, PMID 18238778, PMID 16460752, PMID 24549054, PMID 7772607, PMID 14702039, PMID 17974005